Clostridium difficile 630 (csbl/Jenior_CdifficileGENRE_2021): Primary bile acid biosynthesis
Organism: Clostridioides difficile 630
6 reactions and 25 genes.
The model file names no subsystems; reactions are grouped by the subsystem or pathway that their identifiers have in BiGG, VMH, KEGG or MetaCyc, so a group may be only a fragment of its pathway.

1. chenodeoxycholoyltaurine amidohydrolase (rxn02796_c), EC 3.5.1.24, 3.5.1.74
   H2O + Taurochenodeoxycholate <-> Taurine + Chenodiol  (cytosol)
   Genes: 272563_._8_._peg_._1023 or 272563_._8_._peg_._1086 or 272563_._8_._peg_._1087 or 272563_._8_._peg_._1088 or 272563_._8_._peg_._1099 or 272563_._8_._peg_._121 or 272563_._8_._peg_._1370 or 272563_._8_._peg_._1993 or 272563_._8_._peg_._2299 or 272563_._8_._peg_._2302 or 272563_._8_._peg_._2520 or 272563_._8_._peg_._2862 or 272563_._8_._peg_._2888 or 272563_._8_._peg_._2911 or 272563_._8_._peg_._2913 or 272563_._8_._peg_._2916 or 272563_._8_._peg_._2918 or 272563_._8_._peg_._2921 or 272563_._8_._peg_._2922 or 272563_._8_._peg_._2923 or 272563_._8_._peg_._2926 or 272563_._8_._peg_._3024 or 272563_._8_._peg_._3343 or 272563_._8_._peg_._821

2. Taurocholate amidohydrolase (rxn02015_c), EC 3.5.1.24
   H2O + Taurocholate <-> Taurine + Cholate  (cytosol)
   Genes: 272563_._8_._peg_._1023 or 272563_._8_._peg_._1086 or 272563_._8_._peg_._1087 or 272563_._8_._peg_._1088 or 272563_._8_._peg_._1099 or 272563_._8_._peg_._121 or 272563_._8_._peg_._1370 or 272563_._8_._peg_._1993 or 272563_._8_._peg_._2299 or 272563_._8_._peg_._2302 or 272563_._8_._peg_._2520 or 272563_._8_._peg_._2862 or 272563_._8_._peg_._2888 or 272563_._8_._peg_._2911 or 272563_._8_._peg_._2913 or 272563_._8_._peg_._2916 or 272563_._8_._peg_._2918 or 272563_._8_._peg_._2921 or 272563_._8_._peg_._2922 or 272563_._8_._peg_._2923 or 272563_._8_._peg_._2926 or 272563_._8_._peg_._3024 or 272563_._8_._peg_._3343 or 272563_._8_._peg_._821

3. Glycocholate amidohydrolase (rxn04068_c), EC 3.5.1.24
   H2O + Glycocholate <-> Glycine + Cholate  (cytosol)
   Genes: 272563_._8_._peg_._1023 or 272563_._8_._peg_._1086 or 272563_._8_._peg_._1087 or 272563_._8_._peg_._1088 or 272563_._8_._peg_._1099 or 272563_._8_._peg_._121 or 272563_._8_._peg_._1370 or 272563_._8_._peg_._1993 or 272563_._8_._peg_._2299 or 272563_._8_._peg_._2302 or 272563_._8_._peg_._2520 or 272563_._8_._peg_._2862 or 272563_._8_._peg_._2888 or 272563_._8_._peg_._2911 or 272563_._8_._peg_._2913 or 272563_._8_._peg_._2916 or 272563_._8_._peg_._2918 or 272563_._8_._peg_._2921 or 272563_._8_._peg_._2922 or 272563_._8_._peg_._2923 or 272563_._8_._peg_._2926 or 272563_._8_._peg_._3024 or 272563_._8_._peg_._3343 or 272563_._8_._peg_._821

4. Glycochenodeoxycholate amidohydrolase (rxn02795_c), EC 3.5.1.24
   H2O + Glycochenodeoxycholate <-> Glycine + Chenodiol  (cytosol)
   Genes: 272563_._8_._peg_._1023 or 272563_._8_._peg_._1086 or 272563_._8_._peg_._1087 or 272563_._8_._peg_._1088 or 272563_._8_._peg_._1099 or 272563_._8_._peg_._121 or 272563_._8_._peg_._1370 or 272563_._8_._peg_._1993 or 272563_._8_._peg_._2299 or 272563_._8_._peg_._2302 or 272563_._8_._peg_._2520 or 272563_._8_._peg_._2862 or 272563_._8_._peg_._2888 or 272563_._8_._peg_._2911 or 272563_._8_._peg_._2913 or 272563_._8_._peg_._2916 or 272563_._8_._peg_._2918 or 272563_._8_._peg_._2921 or 272563_._8_._peg_._2922 or 272563_._8_._peg_._2923 or 272563_._8_._peg_._2926 or 272563_._8_._peg_._3024 or 272563_._8_._peg_._3343 or 272563_._8_._peg_._821

5. 3alpha,7alpha,12alpha-trihydroxy-5beta-cholanoyl-CoA:propanoyl-CoA C-acyltransferase (rxn02639_c), EC 2.3.1.176
   Propionyl-CoA + Choloyl-CoA <-> CoA + 3alpha,7alpha,12alpha-Trihydroxy-5beta-24-oxocholestanoyl-CoA  (cytosol)
   Genes: 272563_._8_._peg_._1744

6. Propanoyl-CoA:acetyl-CoA C-acyltransferase (rxn14138_c), EC 2.3.1.176
   Propionyl-CoA + Chenodeoxycholoyl-CoA <-> CoA + 3alpha,7alpha-Dihydroxy-5beta-24-oxocholestanoyl-CoA  (cytosol)
   Genes: 272563_._8_._peg_._1744